One subsystem of AGORA2 Salmonella enterica subsp enterica serovar Agona str 27 O 98, a genome-scale metabolic model of Salmonella enterica subsp enterica serovar Agona str 27 O 98, version 2.01: 23 reactions and 39 genes.

1. aconitase (half-reaction A, Citrate hydro-lyase), EC 4.2.1.3
   Citrate <=> cis-Aconitate + H2O  (cytosol)
   Genes: SA27_RS08285 or ((SA27_RS14145 or WP_000099463.1) and SA27_RS14145)
   MetaNetX MNXR443

2. aconitase (half-reaction B, Isocitrate hydro-lyase), EC 4.2.1.3
   cis-Aconitate + H2O <=> Isocitrate  (cytosol)
   Genes: SA27_RS08285 or (SA27_RS14145 and (SA27_RS14145 or WP_000099463.1))
   MetaNetX MNXR30609

3. isocitrate dehydrogenase NAD irreversible
   Isocitrate + NAD+ => 2-Oxoglutarate + CO2 + NADH  (cytosol)

4. 2-oxoglutarate dehydrogenase, EC 1.2.4.2
   2-Oxoglutarate + H+ + Thiamine diphosphate => 3-Carboxy-1-hydroxypropyl-ThPP + CO2  (cytosol)
   Genes: 1265645.3.1701_12.peg or 1265645.3.1702_11.peg or 1265645.3.304_13.peg
   MetaNetX MNXR70375

5. 3-Carboxy-1-hydroxypropyl-ThPP:lipoamide, EC 1.2.4.2
   3-Carboxy-1-hydroxypropyl-ThPP + lipoamide <=> S-Succinyldihydrolipoamide + Thiamine diphosphate  (cytosol)
   Genes: 1265645.3.1701_12.peg or 1265645.3.1702_11.peg or 1265645.3.304_13.peg
   MetaNetX MNXR79613

6. Isocitrate Dehydrogenase (NADP), EC 1.1.1.42
   Isocitrate + NADP+ => 2-Oxoglutarate + CO2 + NADPH  (cytosol)
   Genes: 1265645.3.1951_7.peg

7. Isocitrate lyase, EC 4.1.3.1
   Isocitrate => glyoxylate + Succinate  (cytosol)
   Genes: 1265645.3.1248_41.peg
   MetaNetX MNXR31733

8. succinate dehydrogenase
   FAD + Succinate => FADH2 + Fumarate  (cytosol)

9. fumarate reductase, EC 1.3.99.1
   Fumarate + Menaquinol 8 => Menaquinone 8 + Succinate  (cytosol)
   Genes: 1265645.3.1673_26.peg or 1265645.3.1674_24.peg or 1265645.3.1676_22.peg
   MetaNetX MNXR26704

10. succinate dehydrogenase (irreversible) (menaquinone8)
   Menaquinone 8 + Succinate => Fumarate + Menaquinol 8  (cytosol)
   Genes: 1265645.3.1705_33.peg or 1265645.3.1706_29.peg

11. fumarate reductase, EC 1.3.99.1
   2-Demethylmenaquinol 8 + Fumarate => 2-Demethylmenaquinone 8 + Succinate  (cytosol)
   Genes: 1265645.3.1673_26.peg or 1265645.3.1674_24.peg or 1265645.3.1676_22.peg
   MetaNetX MNXR69006

12. succinate dehydrogenase (irreversible), EC 1.3.5.2
   Ubiquinone-8 + Succinate => Fumarate + Ubiquinol-8  (cytosol)
   Genes: 1265645.3.1705_33.peg or 1265645.3.1706_29.peg
   MetaNetX MNXR69008

13. fumarate reductase, EC 1.3.99.1
   Fumarate + Ubiquinol-8 => Ubiquinone-8 + Succinate  (cytosol)

14. succinyl-CoA synthetase (ADP-forming), EC 6.2.1.5
   ATP + CoA + Succinate <=> ADP + phosphate + Succinyl-CoA  (cytosol)
   Genes: 1265645.3.1699_20.peg or 1265645.3.1700_21.peg
   MetaNetX MNXR4958

15. succinyl-CoA:enzyme N6-(dihydrolipoyl)lysine S-succinyltransferase, irreversible
   dihydrolipoamide + Succinyl-CoA => S-Succinyldihydrolipoamide + CoA  (cytosol)
   Genes: 1265645.3.1701_12.peg or 1265645.3.1702_11.peg or 1265645.3.304_13.peg

16. Fumarase, EC 4.2.1.2
   Fumarate + H2O <=> L-malate  (cytosol)
   Genes: 1265645.3.1051_35.peg or 1265645.3.1659_36.peg or 1265645.3.2849_36.peg or 1265645.3.2850_34.peg
   Rhea 12463; KEGG R01082; MetaNetX MNXR99705

17. Malate Dehydrogenase, EC 1.1.1.299, 1.1.1.37
   L-malate + NAD+ <=> H+ + NADH + Oxaloacetate  (cytosol)
   Genes: 1265645.3.1288_38.peg
   Rhea 21435; KEGG R00342; MetaNetX MNXR101439

18. ITP oxaloacetate carboxy lyase adding ITP phosphoenolpyruvate forming, irreversible
   ITP(3-) + Oxaloacetate => CO2 + IDP(3-) + Phosphoenolpyruvate  (cytosol)
   Genes: SA27_RS20590 or WP_006494236.1

19. Oxaloacetate synthase, reversible, EC 2.3.3.1, 2.3.3.3, 4.1.3.7
   Citrate + CoA + H+ <=> Acetyl-CoA + H2O + Oxaloacetate  (cytosol)
   Genes: 1265645.3.1707.peg
   MetaNetX MNXR1298

20. phosphoenolpyruvate carboxykinase, EC 4.1.1.49
   ATP + Oxaloacetate => ADP + CO2 + Phosphoenolpyruvate  (cytosol)
   Genes: SA27_RS27880

21. malic enzyme (NAD), EC 1.1.1.38
   L-malate + NAD+ => CO2 + NADH + Pyruvate  (cytosol)
   Genes: SA27_RS20265 or WP_000450515.1
   MetaNetX MNXR3470

22. Citrate Lyase, EC 4.1.3.6
   Citrate => Acetate + Oxaloacetate  (cytosol)
   Genes: (SA27_RS26865 or SA27_RS07795) or (SA27_RS26860 or SA27_RS07800) or (SA27_RS26870 or SA27_RS07790)
   Rhea 10763; KEGG R00362; MetaNetX MNXR96731

23. succinate dehyrdogenase, EC 1.3.99.1
   FADH2 + Ubiquinone-8 <=> FAD + Ubiquinol-8  (cytosol)
   Genes: ((SA27_RS14520 or WP_000775561.1 or SA27_RS14655) and (SA27_RS14650 or SA27_RS14515)) or SA27_RS14665 or SA27_RS14660
   MetaNetX MNXR84240

Subsystem: Citric acid cycle